Path2Models BMID000000141310: Cysteine and methionine metabolism
Organism: Propionibacterium acnes (strain KPA171202 / DSM 16379)
21 reactions and 31 genes.
The model assigns no subsystems; reactions are grouped by the KEGG pathway of their KEGG reaction, so a group may be only a fragment of its pathway. Arrows are two-way because the pipeline did not curate directions.

- H2O + L-cystathionine dizwitterion <=> homocysteine zwitterion + L-serine in the intracellular. L-serine hydro-lyase (adding homocysteine; L-cystathionine-forming) (EC 4.2.1.22), encoded by PPA1290 or PPA2278 or MetaCyc_GHO9_1306_MONOMER or MetaCyc_GHO9_1307_MONOMER or MetaCyc_GHO9_2289_MONOMER.
- homocysteine zwitterion + (S)-4,5-dihydroxypentane-2,3-dione <=> S-(5-deoxy-D-ribos-5-yl)-L-homocysteine zwitterion in the intracellular. S-(5-deoxy-D-ribos-5-yl)-L-homocysteine homocysteine-lyase [(4S)-4,5-dihydroxypentan-2,3-dione-forming] (EC 4.4.1.21), encoded by PPA0450 or MetaCyc_GHO9_448_MONOMER.
- adenine + S-(5-deoxy-D-ribos-5-yl)-L-homocysteine zwitterion <=> S-adenosyl-L-homocysteine + H2O in the intracellular. S-Adenosyl-L-homocysteine homocysteinylribohydrolase (EC 3.2.2.9), encoded by PPA1093 or MetaCyc_GHO9_1104_MONOMER.
- homocysteine zwitterion + 5-methyltetrahydropteroyltri-L-glutamate(4-) <=> tetrahydropteroyltri-L-glutamate(4-) + L-methionine zwitterion in the intracellular. 5-Methyltetrahydropteroyltri-L-glutamate:L-homocysteine S-methyltransferase (EC 2.1.1.14), no gene assigned.
- H2O + ATP + L-methionine zwitterion <=> diphosphate(3-) + S-adenosyl-L-methionine + phosphate in the intracellular. ATP:L-methionine S-adenosyltransferase (EC 2.5.1.6), encoded by PPA1193 or PPA1587 or MetaCyc_GHO9_1206_MONOMER or MetaCyc_GHO9_1605_MONOMER.
- L-methionine zwitterion + (6S)-5,6,7,8-tetrahydrofolate <=> homocysteine zwitterion + 5-methyltetrahydrofolate(2-) in the intracellular. 5-Methyltetrahydrofolate:L-homocysteine S-methyltransferase (EC 2.1.1.13, 2.1.1.14), no gene assigned.
- O-acetyl-L-homoserine zwitterion + hydrogen sulfide <=> homocysteine zwitterion + acetate in the intracellular. O-acetyl-L-homoserine:hydrogen sulfide S-(3-amino-3-carboxypropyl)transferase (EC 2.5.1.49, 4.2.99.10, 4.2.99.8), no gene assigned.
- acetate + L-cysteine zwitterion <=> O-acetyl-L-serine zwitterion + hydrogen sulfide in the intracellular. O3-acetyl-L-serine:hydrogen-sulfide 2-amino-2-carboxyethyltransferase (EC 2.5.1.47, 2.5.1.49, 2.5.1.65, 4.2.99.8), encoded by PPA0963 or MetaCyc_GHO9_1306_MONOMER or MetaCyc_GHO9_973_MONOMER.
- CoA + O-acetyl-L-serine zwitterion <=> acetyl-CoA(4-) + L-serine in the intracellular. acetyl-CoA:L-serine O-acetyltransferase (EC 2.3.1.30), encoded by PPA1765 or MetaCyc_GHO9_1783_MONOMER.
- CoA + O-acetyl-L-homoserine zwitterion <=> acetyl-CoA(4-) + L-homoserine zwitterion in the intracellular. Acetyl-CoA:L-homoserine O-acetyltransferase (EC 2.3.1.31), encoded by MetaCyc_GHO9_1233_MONOMER.
- H(+) + NADH(2-) + L-aspartate 4-semialdehyde <=> L-homoserine zwitterion + NAD(+) in the intracellular. L-Homoserine:NAD+ oxidoreductase (EC 1.1.1.3), encoded by PPA1258.
- H(+) + L-aspartate 4-semialdehyde + NADPH <=> L-homoserine zwitterion + NADP(+) in the intracellular. L-homoserine:NADP+ oxidoreductase (EC 1.1.1.3), encoded by PPA1258 or MetaCyc_GHO9_1270_MONOMER.
- H(+) + 4-phosphonato-L-aspartic acid(2-) + NADPH <=> L-aspartate 4-semialdehyde + NADP(+) + phosphate in the intracellular. L-Aspartate-4-semialdehyde:NADP+ oxidoreductase (phosphorylating) (EC 1.2.1.11), encoded by PPA0318 or MetaCyc_GHO9_318_MONOMER.
- H(+) + NADH(2-) + 3-mercaptopyruvate <=> NAD(+) + 3-Mercaptolactate in the intracellular. 3-Mercaptolactate:NAD+ oxidoreductase (EC 1.1.1.27), encoded by PPA0012 or PPA0887 or PPA1952.
- 2-aminoacrylic acid + H2O <=> L-serine in the intracellular. L-Serine hydro-lyase (EC 4.3.1.17), encoded by PPA0396.
- H(+) + S-sulfo-L-cysteine + acetate <=> trioxidosulfanidosulfate(1-) + O-acetyl-L-serine zwitterion in the intracellular. O3-Acetyl-L-serine acetate-lyase (adding hydrogen sulfide) (EC 2.5.1.47, 2.5.1.48), encoded by MetaCyc_GHO9_1306_MONOMER or MetaCyc_GHO9_973_MONOMER.
- H2O + N-formyl-L-methioninate <=> formate + L-methionine zwitterion in the intracellular. N-Formyl-L-methionine amidohydrolase (EC 3.5.1.31), encoded by MetaCyc_GHO9_1547_MONOMER.
- ATP + L-aspartate(1-) <=> 4-phosphonato-L-aspartic acid(2-) + ADP in the intracellular. ATP:L-aspartate 4-phosphotransferase (EC 2.7.2.4), encoded by PPA2148 or MetaCyc_GHO9_2155_MONOMER.
- adenine + 5-S-methyl-5-thio-alpha-D-ribofuranose <=> 5'-S-methyl-5'-thioadenosine + H2O in the intracellular. Methylthioadenosine methylthioribohydrolase (EC 3.2.2.16, 3.2.2.9), encoded by PPA1093.
- H2O + L-cystathionine dizwitterion <=> NH4(+) + 2-oxobutanoate + L-cysteine zwitterion in the intracellular. L-cystathionine cysteine-lyase (deaminating; 2-oxobutanoate-forming) (EC 4.4.1.1), encoded by MetaCyc_GHO9_1307_MONOMER.
- 2-oxoglutarate + L-cysteate(1-) <=> 3-sulfonatopyruvate(2-) + L-glutamate in the intracellular. L-cysteate:2-oxoglutarate aminotransferase (EC 2.6.1.1), encoded by MetaCyc_GHO9_134_MONOMER or MetaCyc_GHO9_1905_MONOMER.

Genes: PPA1290, PPA2278, MetaCyc_GHO9_1306_MONOMER, MetaCyc_GHO9_1307_MONOMER, MetaCyc_GHO9_2289_MONOMER, PPA2148, MetaCyc_GHO9_2155_MONOMER, PPA0318, MetaCyc_GHO9_318_MONOMER, PPA1258, MetaCyc_GHO9_1270_MONOMER, PPA1093, PPA1193, PPA1587, MetaCyc_GHO9_1206_MONOMER, MetaCyc_GHO9_1605_MONOMER, PPA0450, MetaCyc_GHO9_448_MONOMER, MetaCyc_GHO9_1104_MONOMER, PPA0963, MetaCyc_GHO9_973_MONOMER, PPA1765, MetaCyc_GHO9_1783_MONOMER, PPA0396, PPA0012, PPA0887, PPA1952, MetaCyc_GHO9_1233_MONOMER, MetaCyc_GHO9_1547_MONOMER, MetaCyc_GHO9_134_MONOMER, MetaCyc_GHO9_1905_MONOMER